blankName (saracardoso/Metabolic_Models): Cholesterol biosynthesis 2
Organism: Homo sapiens
4 reactions and 3 genes.

1. MAR01533, EC 1.3.1.72
   5alpha-cholesta-7,24-dien-3beta-ol + H+ + NADPH → lathosterol + NADP+  (cytosol)
   Genes: DHCR24
   Evidence: PMID 7946524

2. MAR01557, EC 1.14.21.6
   H+ + lathosterol + NADH + O2 → 2 H2O + NAD+ + provitamin D3  (cytosol)
   Genes: SC5D
   Evidence: PMID 11731337, 7946524

3. MAR01565, EC 1.3.1.21
   H+ + NADPH + provitamin D3 → cholesterol + NADP+  (cytosol)
   Genes: DHCR7
   Evidence: PMID 15670717, 7946524, 9465114

4. MAR01558, EC 1.14.21.6
   H+ + lathosterol + NADPH + O2 → 2 H2O + NADP+ + provitamin D3  (cytosol)
   Genes: SC5D
   Evidence: PMID 11731337, 7946524